Streptomycin biosynthesis in Cupriavidus necator (strain ATCC 43291 / DSM 13513 / N-1)
Subsystem of Path2Models BMID000000140972, a genome-scale metabolic model of Cupriavidus necator (strain ATCC 43291 / DSM 13513 / N-1). It holds 8 reactions and 14 genes.
The model assigns no subsystems; reactions are grouped by the KEGG pathway of their KEGG reaction, so a group may be only a fragment of its pathway. Arrows are two-way because the pipeline did not curate directions.

- H(+) + beta-D-glucose 6-phosphate(2-) + ADP <-> ATP + D-glucopyranose in the intracellular. ATP:D-glucose 6-phosphotransferase (EC 2.7.1.1, 2.7.1.2), encoded by glk [CNE_2c24740].
- H(+) + dTDP-4-dehydro-6-deoxy-L-mannose(2-) + NADPH <-> NADP(+) + dTDP-6-deoxy-beta-L-mannose in the intracellular. dTDP-6-deoxy-L-talose:NADP+ 4-oxidoreductase (EC 1.1.1.133, 1.1.1.134), encoded by rfbD [CNE_1c28580] or MetaCyc_GH0Z_6450_MONOMER or MetaCyc_GH0Z_2858_MONOMER.
- dTDP-4-dehydro-6-deoxy-L-mannose(2-) <-> dTDP-4-dehydro-6-deoxy-alpha-D-glucose in the intracellular. dTDP-4-dehydro-6-deoxy-D-glucose 3,5-epimerase (EC 5.1.3.13), encoded by rfbC [CNE_1c28560] or MetaCyc_GH0Z_2856_MONOMER.
- H2O + dTDP-4-dehydro-6-deoxy-alpha-D-glucose <-> dTDP-alpha-D-glucose in the intracellular. dTDPglucose 4,6-hydro-lyase (EC 4.2.1.46), encoded by rfbB [CNE_1c28590] or MetaCyc_GH0Z_386_MONOMER or MetaCyc_GH0Z_2859_MONOMER.
- H(+) + diphosphate(3-) + dTDP-alpha-D-glucose <-> H(+) + dTTP(3-) + alpha-D-glucose 1-phosphate(2-) in the intracellular. dTTP:alpha-D-glucose-1-phosphate thymidylyltransferase (EC 2.7.7.24, 2.7.7.33), encoded by rfbA [CNE_1c28570] or MetaCyc_GH0Z_2857_MONOMER.
- beta-D-glucose 6-phosphate(2-) <-> alpha-D-glucose 1-phosphate(2-) in the intracellular. alpha-D-Glucose 1-phosphate 1,6-phosphomutase (EC 5.4.2.2, 5.4.2.5), encoded by CNE_RS13765 [CNE_1c28230].
- beta-D-glucose 6-phosphate(2-) <-> 1D-myo-inositol 3-phosphate(2-) in the intracellular. 1D-myo-inositol-3-phosphate lyase (isomerizing) (EC 5.5.1.4), no gene assigned.
- H2O + 1D-myo-inositol 3-phosphate(2-) <-> myo-inositol + phosphate in the intracellular. 1D-myo-Inositol 3-phosphate phosphohydrolase (EC 3.1.3.25), encoded by CNE_RS05930 [CNE_1c12190] or MetaCyc_GH0Z_1219_MONOMER.

Genes: glk, CNE_RS05930, MetaCyc_GH0Z_1219_MONOMER, rfbD, MetaCyc_GH0Z_6450_MONOMER, MetaCyc_GH0Z_2858_MONOMER, rfbC, MetaCyc_GH0Z_2856_MONOMER, rfbB, MetaCyc_GH0Z_386_MONOMER, MetaCyc_GH0Z_2859_MONOMER, rfbA, MetaCyc_GH0Z_2857_MONOMER, CNE_RS13765